iPN730_A (itsamit/Lachancea-kluyveri): genome-scale metabolic model of an organism or community that the file does not name
File iPN730_A.mat in the GitHub repository itsamit/Lachancea-kluyveri.

The model has 1099 reactions, 1119 metabolites and 668 genes. Metabolites by compartment: cytosol 580, mitochondria 215, extra_organism 168, peroxisome 54, nucleus 36, endoplasmic_Reticulum 28, vacuole 23, Golgi_Apparatus 15.
The model file names no subsystems; reactions are grouped by the subsystem or pathway that their identifiers have in BiGG, VMH, KEGG or MetaCyc, so a group may be only a fragment of its pathway.

Subsystems (reactions, genes):
- Reactions with no subsystem: 230, 193
- Exchange and demand reactions: 169, 0
- Purine metabolism: 55, 35
- Transport, extracellular: 49, 49
- Pyrimidine metabolism: 37, 25
- Transport, Mitochondrial: 36, 16
- Aminoacyl-tRNA biosynthesis: 29, 30
- Transport: 23, 11
- Sphingolipid metabolism: 22, 12
- Glycine, serine and threonine metabolism: 19, 17
- Transport, Vacuolar: 18, 9
- Fatty acid biosynthesis: 15, 12
- Phenylalanine, tyrosine and tryptophan biosynthesis: 14, 11
- Glycolysis / Gluconeogenesis: 14, 15
- Arginine and proline metabolism: 13, 10
- Nicotinate and nicotinamide metabolism: 12, 8
- Transport, Peroxisomal: 11, 3
- Cysteine and methionine metabolism: 10, 9
- Phospholipid Biosynthesis: 10, 12
- Pentose phosphate pathway: 10, 13
- Transport, Endoplasmic Reticular: 10, 0
- Histidine metabolism: 9, 8
- Porphyrin and chlorophyll metabolism: 9, 9
- Alanine, aspartate and glutamate metabolism: 9, 9
- Tryptophan metabolism: 9, 11
- One carbon pool by folate: 9, 11
- Valine, leucine and isoleucine biosynthesis: 9, 7
- Pyruvate metabolism: 8, 9
- Citrate cycle (TCA cycle): 8, 13
- Glutathione metabolism: 8, 9
- Ubiquinone and other terpenoid-quinone biosynthesis: 8, 12
- Terpenoid backbone biosynthesis: 8, 7
- Riboflavin metabolism: 7, 6
- Thiamine metabolism: 7, 4
- Oxidative Phosphorylation: 7, 46
- Fructose and mannose metabolism: 7, 8
- Glycerophospholipid metabolism: 6, 6
- Valine, leucine, and isoleucine metabolism: 6, 3
- Inositol phosphate metabolism: 6, 4
- Glycerolipid metabolism: 5, 7
- Threonine and Lysine Metabolism: 5, 3
- Steroid biosynthesis: 5, 6
- Transport, Nuclear: 5, 0
- Vitamin B6 metabolism: 4, 3
- Phenylalanine metabolism: 4, 7
- Pantothenate and CoA biosynthesis: 4, 4
- Methane metabolism: 4, 5
- Galactose metabolism: 4, 3
- Sulfur metabolism: 3, 5
- trans-4-hydroxy-L-proline degradation I: 3, 2
- Amino sugar and nucleotide sugar metabolism: 3, 2
- Phospholipid Metabolism: 3, 2
- Folate biosynthesis: 3, 3
- Pentose and glucuronate interconversions: 3, 2
- Valine, leucine and isoleucine degradation: 3, 1
- Starch and sucrose metabolism: 3, 7
- Biotin metabolism: 3, 3
- superpathway of ergosterol biosynthesis I: 3, 4
- long-chain fatty acid activation: 2, 2
- aspartate superpathway: 2, 1
- Synthesis and degradation of ketone bodies: 2, 1
- Fatty Acid Metabolism: 2, 2
- Transport, Golgi Apparatus: 2, 2
- Cyanoamino acid metabolism: 2, 3
- Alternate Carbon Metabolism: 2, 2
- (aminomethyl)phosphonate degradation: 2, 2
- beta-Alanine metabolism: 2, 2
- Lysine biosynthesis: 2, 2
- Carbon fixation in photosynthetic organisms: 2, 2
- Sterol Metabolism: 2, 2
- Fatty Acid Degradation: 2, 1
- aldoxime degradation: 2, 1
- L-threonine degradation V: 2, 3
- sedoheptulose bisphosphate bypass: 1, 2
- L-asparagine degradation I: 1, 1
- pyridoxal 5'-phosphate salvage I: 1, 1
- L-leucine degradation III: 1, 2
- phenylethyl acetate biosynthesis: 1, 1
- trehalose biosynthesis I: 1, 3
- L-isoleucine degradation II: 1, 3
- superpathway of branched chain amino acid biosynthesis: 1, 1
- pyruvate fermentation to acetate and lactate I: 1, 5
- pyrimidine deoxyribonucleotides biosynthesis from CTP: 1, 1
- indole-3-acetate biosynthesis V (bacteria and fungi): 1, 3
- superpathway of chorismate metabolism: 1, 1
- Glycoprotein Metabolism: 1, 1
- Carbon fixation pathways in prokaryotes: 1, 4
- N-Glycan biosynthesis: 1, 1
- L-tryptophan degradation V (side chain pathway): 1, 1
- Taurine and hypotaurine metabolism: 1, 1
- Purine and Pyrimidine Biosynthesis: 1, 1
- L-glutamate biosynthesis III: 1, 1
- ammonia assimilation cycle III: 1, 1
- pyrimidine deoxyribonucleosides degradation: 1, 1
- tetradecanoate biosynthesis (mitochondria): 1, 2
- sporopollenin precursors biosynthesis: 1, 1
- superpathway of fatty acid biosynthesis II (plant): 1, 2
- purine nucleobases degradation I (anaerobic): 1, 1
- purine nucleotides degradation II (aerobic): 1, 1
- purine deoxyribonucleosides degradation I: 1, 1
- adenosylcobalamin biosynthesis II (aerobic): 1, 1
- 1D-myo-inositol hexakisphosphate biosynthesis I (from Ins(1,4,5)P3): 1, 1
- phenylethanol biosynthesis: 1, 2
- UTP and CTP dephosphorylation II: 1, 1
- Pyridoxine Metabolism: 1, 1
- Glyoxylate and dicarboxylate metabolism: 1, 1
- pyruvate fermentation to ethanol II: 1, 1
- S-methyl-5-thio-alpha-D-ribose 1-phosphate degradation II: 1, 1
- adenine salvage: 1, 1
- superpathway of purines degradation in plants: 1, 1
- pentose phosphate pathway (oxidative branch) I: 1, 1
- pyrimidine ribonucleosides salvage II: 1, 1
- Methionine Metabolism: 1, 1
- allantoin degradation to glyoxylate II: 1, 1
- 2-deoxy-D-glucose 6-phosphate degradation: 1, 1
- Fatty acid elongation: 1, 1
- Streptomycin biosynthesis: 1, 2
- Biosynthesis of unsaturated fatty acids: 1, 1
- D-Alanine metabolism: 1, 0
- Cofactor and Prosthetic Group Biosynthesis: 1, 0
- Butanoate metabolism: 1, 0
- Folate Metabolism: 1, 0
- Lysine metabolism: 1, 0
- Methionine and cysteine metabolism: 1, 0
- Alanine and Aspartate Metabolism: 1, 0
- Aminobenzoate degradation: 1, 1

Biomass reaction biomass SC5 notrace R biomass SC5 notrace: 0.0284 L_Tryptophan + 0.1017 L_Asparagine + 0.102 L_Tyrosine + 0.00099 Riboflavin + 1.7e-05 ps_BS + 0.3018 L_Glutamate + 6e-06 Phosphatidate yeast specific + 0.1339 L_Phenylalanine + 0.0036 dAMP + 0.2862 L_Lysine + 0.0507 L_Methionine + 0.1914 L_Threonine + 0.2904 Glycine + 0.0066 L_Cysteine + 0.0015 Zymosterol + 0.2646 L_Valine + 0.0663 L_Histidine + 0.0599 UMP + 0.1607 L_Arginine + 1.1348 1 3 beta Glucan + 0.0234 TRHL + 0.2964 L_Leucine + 0.1054 L_Glutamine + 0.5185 Glycogen + 0.8079 Mannan + 0.2975 L_Aspartate + 0.02 Sulfate + 5.3e-05 phosphatidyl 1D myo inositol yeast specific + 6.6e-05 Triglyceride + 0.1647 L_Proline + 0.0024 dGMP + 0.0024 dCMP + 0.4588 L_Alanine + 0.046 GMP + 0.0447 CMP + 0.046 AMP + 0.0007 Ergosterol + 59.276 ATP + 4.5e-05 psetha_BS + 0.0036 dTMP + 0.1854 L_Serine + 6e-05 Lecithin + 0.1927 L_Isoleucine + 59.276 H2O => 59.305 Phosphate + 59.276 ADP + 58.7 H plus